A KEGG organism pathway
Organism: Acetivibrio thermocellus DSM 1313 (Prokaryotes > Bacteria > Clostridia > Acetivibrio)
Genes are placed on KEGG's reference pathway by orthology. The organism may not use every step.

[Reactions]
- 1-Acyl-sn-glycerol 3-phosphate => Phosphatidate. Phosphatidate + CoA <=> 1-Acyl-sn-glycerol 3-phosphate + Acyl-CoA (R02241, EC 2.3.1.51). Catalysed by 1-acyl-sn-glycerol-3-phosphate acyltransferase: Clo1313_1511.
- Glycerol => sn-Glycerol 3-phosphate. ATP + Glycerol <=> ADP + sn-Glycerol 3-phosphate (R00847, EC 2.7.1.30). Catalysed by glycerol kinase: Clo1313_0073.
- Acyl phosphate + sn-Glycerol 3-phosphate => 1-Acyl-sn-glycerol 3-phosphate. Acyl phosphate + sn-Glycerol 3-phosphate <=> 1-Acyl-sn-glycerol 3-phosphate + Orthophosphate (R12241, EC 2.3.1.275). Catalysed by acyl phosphate:glycerol-3-phosphate acyltransferase: Clo1313_1191.
- 1,2-Diacyl-sn-glycerol => 3-D-Glucosyl-1,2-diacylglycerol. UDP-glucose + 1,2-Diacyl-sn-glycerol <=> UDP + 3-D-Glucosyl-1,2-diacylglycerol (R02689, EC 2.4.1.315). Catalysed by processive 1,2-diacylglycerol beta-glucosyltransferase: Clo1313_0728.
- 3-D-Glucosyl-1,2-diacylglycerol => Diglucosyldiacylglycerol. 3-D-Glucosyl-1,2-diacylglycerol + UDP-glucose <=> Diglucosyldiacylglycerol + UDP (R04377, EC 2.4.1.315). Catalysed by processive 1,2-diacylglycerol beta-glucosyltransferase: Clo1313_0728.
- Diglucosyldiacylglycerol => Glycerophosphoglycoglycerolipid. Phosphatidylglycerol + Diglucosyldiacylglycerol <=> 1,2-Diacyl-sn-glycerol + Glycerophosphoglycoglycerolipid (R05081, EC 2.7.8.20). Catalysed by lipoteichoic acid synthase: Clo1313_2059, Clo1313_2170.
- alpha-Kojibiosyldiacylglycerol => Glycerophosphoglycoglycerolipid. Phosphatidylglycerol + alpha-Kojibiosyldiacylglycerol <=> 1,2-Diacyl-sn-glycerol + Glycerophosphoglycoglycerolipid (R10849, EC 2.7.8.20). Catalysed by lipoteichoic acid synthase: Clo1313_2059, Clo1313_2170.
- D-Glyceraldehyde <=> D-Glycerate. D-Glyceraldehyde + NAD+ + H2O <=> D-Glycerate + NADH + H+ (R01752, EC 1.2.1.3). Catalysed by aldehyde dehydrogenase (NAD+): Clo1313_2911.
- D-Glycerate => 2-Phospho-D-glycerate. D-Glycerate + ATP <=> 2-Phospho-D-glycerate + ADP (R08572, EC 2.7.1.165). Catalysed by glycerate 2-kinase: Clo1313_2359.
- Acyl-[acyl-carrier protein] => Acyl phosphate. Acyl-[acyl-carrier protein] + Orthophosphate <=> Acyl phosphate + Acyl-carrier protein (R12240, EC 2.3.1.274). Catalysed by phosphate acyltransferase: Clo1313_1280.

Name of this pathway: Glycerolipid metabolism - Acetivibrio thermocellus DSM 1313
KEGG pathway ctx00561
Class: Metabolism > Lipid metabolism
